One subsystem of Model Exported from COBRA Toolbox (emilpaulitz/PCM), a genome-scale metabolic model of an organism or community that the file does not name: 15 reactions and 3 genes.

1. monogalactosyldiacylglycerol synthase, EC 2.4.1.46
   UDP-alpha-D-galactose [chloroplast] + [GL0201] DG(18:2(9Z,12Z)/18:2(9Z,12Z)) [chloroplastMembrane] → Uridine diphosphate [chloroplast] + H+, proton [chloroplast] + [GL0501] MGDG(18:2(9Z,12Z)/18:2(9Z,12Z)) [chloroplastMembrane]
   KEGG R02691

2. omega-6 fatty acid desaturase, chloroplastic, EC 1.14.19.23
   O2, oxygen [chloroplast] + 2 H+, proton [chloroplast] + 2 Reduced ferredoxin [chloroplast] + [GL0501] MGDG(18:1(9Z)/18:2(9Z,12Z)) [chloroplastMembrane] → 2 H2O, water [chloroplast] + 2 Oxidized ferredoxin [chloroplast] + [GL0501] MGDG(18:2(9Z,12Z)/18:2(9Z,12Z)) [chloroplastMembrane]
   Genes: ATJea_4G37850

3. sn-2 acyl-lipid omega-3 desaturase, chloroplastic, EC 1.14.19.35
   O2, oxygen [chloroplast] + 2 H+, proton [chloroplast] + 2 Reduced ferredoxin [chloroplast] + [GL0501] MGDG(18:2(9Z,12Z)/18:2(9Z,12Z)) [chloroplastMembrane] → 2 H2O, water [chloroplast] + 2 Oxidized ferredoxin [chloroplast] + [GL0501] MGDG(18:2(9Z,12Z)_18:3(9Z,12Z,15Z)) [chloroplastMembrane]
   Genes: ATJea_3G20040

4. sn-2 acyl-lipid omega-3 desaturase, chloroplastic, EC 1.14.19.35
   O2, oxygen [chloroplast] + 2 H+, proton [chloroplast] + 2 Reduced ferredoxin [chloroplast] + [GL0501] MGDG(18:2(9Z,12Z)_18:3(9Z,12Z,15Z)) [chloroplastMembrane] → 2 H2O, water [chloroplast] + 2 Oxidized ferredoxin [chloroplast] + [GL0501] MGDG(18:3(9Z,12Z,15Z)/18:3(9Z,12Z,15Z)) [chloroplastMembrane]
   Genes: ATJea_3G20040

5. sn-2 acyl-lipid omega-3 desaturase, chloroplastic, EC 1.14.19.35
   O2, oxygen [chloroplast] + 2 H+, proton [chloroplast] + 2 Reduced ferredoxin [chloroplast] + [GL0501] MGDG(18:2(9Z,12Z)_18:3(9Z,12Z,15Z)) [chloroplastMembrane] → 2 H2O, water [chloroplast] + 2 Oxidized ferredoxin [chloroplast] + [GL0501] MGDG(18:3(9Z,12Z,15Z)/18:3(9Z,12Z,15Z)) [chloroplastMembrane]
   Genes: ATJea_5G14470

6. sn-2 acyl-lipid omega-3 desaturase, chloroplastic, EC 1.14.19.35
   O2, oxygen [chloroplast] + 2 H+, proton [chloroplast] + 2 Reduced ferredoxin [chloroplast] + [GL0501] MGDG(18:2(9Z,12Z)/18:2(9Z,12Z)) [chloroplastMembrane] → 2 H2O, water [chloroplast] + 2 Oxidized ferredoxin [chloroplast] + [GL0501] MGDG(18:2(9Z,12Z)_18:3(9Z,12Z,15Z)) [chloroplastMembrane]
   Genes: ATJea_5G14470

7. omega-6 fatty acid desaturase, chloroplastic, EC 1.14.19.23
   O2, oxygen [chloroplast] + 2 H+, proton [chloroplast] + 2 Reduced ferredoxin [chloroplast] + [GL0501] DGDG(18:1(9Z)_18:2(9Z,12Z)) [chloroplastMembrane] → 2 H2O, water [chloroplast] + 2 Oxidized ferredoxin [chloroplast] + [GL0501] DGDG(18:2(9Z,12Z)/18:2(9Z,12Z)) [chloroplastMembrane]
   Genes: ATJea_4G37850

8. sn-2 acyl-lipid omega-3 desaturase, chloroplastic, EC 1.14.19.35
   O2, oxygen [chloroplast] + 2 H+, proton [chloroplast] + 2 Reduced ferredoxin [chloroplast] + [GL0501] DGDG(18:2(9Z,12Z)/18:2(9Z,12Z)) [chloroplastMembrane] → 2 H2O, water [chloroplast] + 2 Oxidized ferredoxin [chloroplast] + [GL0501] DGDG(18:2(9Z,12Z)_18:3(9Z,12Z,15Z)) [chloroplastMembrane]
   Genes: ATJea_3G20040

9. sn-2 acyl-lipid omega-3 desaturase, chloroplastic, EC 1.14.19.35
   O2, oxygen [chloroplast] + 2 H+, proton [chloroplast] + 2 Reduced ferredoxin [chloroplast] + [GL0501] DGDG(18:2(9Z,12Z)_18:3(9Z,12Z,15Z)) [chloroplastMembrane] → 2 H2O, water [chloroplast] + 2 Oxidized ferredoxin [chloroplast] + [GL0501] DGDG(18:3(9Z,12Z,15Z)/18:3(9Z,12Z,15Z)) [chloroplastMembrane]
   Genes: ATJea_3G20040

10. sn-2 acyl-lipid omega-3 desaturase, chloroplastic, EC 1.14.19.35
   O2, oxygen [chloroplast] + 2 H+, proton [chloroplast] + 2 Reduced ferredoxin [chloroplast] + [GL0501] DGDG(18:2(9Z,12Z)_18:3(9Z,12Z,15Z)) [chloroplastMembrane] → 2 H2O, water [chloroplast] + 2 Oxidized ferredoxin [chloroplast] + [GL0501] DGDG(18:3(9Z,12Z,15Z)/18:3(9Z,12Z,15Z)) [chloroplastMembrane]
   Genes: ATJea_5G14470

11. sn-2 acyl-lipid omega-3 desaturase, chloroplastic, EC 1.14.19.35
   O2, oxygen [chloroplast] + 2 H+, proton [chloroplast] + 2 Reduced ferredoxin [chloroplast] + [GL0501] DGDG(18:2(9Z,12Z)/18:2(9Z,12Z)) [chloroplastMembrane] → 2 H2O, water [chloroplast] + 2 Oxidized ferredoxin [chloroplast] + [GL0501] DGDG(18:2(9Z,12Z)_18:3(9Z,12Z,15Z)) [chloroplastMembrane]
   Genes: ATJea_5G14470

12. sn-2 acyl-lipid omega-3 desaturase, chloroplastic, EC 1.14.19.35
   O2, oxygen [chloroplast] + 2 H+, proton [chloroplast] + 2 Reduced ferredoxin [chloroplast] + [GL0501] MGDG(16:0/18:2(9Z,12Z)), eukaryotic [chloroplastMembrane] → 2 H2O, water [chloroplast] + 2 Oxidized ferredoxin [chloroplast] + [GL0501] MGDG(16:0/18:3(9Z,12Z,15Z)), eukaryotic [chloroplastMembrane]
   Genes: ATJea_3G20040

13. sn-2 acyl-lipid omega-3 desaturase, chloroplastic, EC 1.14.19.35
   O2, oxygen [chloroplast] + 2 H+, proton [chloroplast] + 2 Reduced ferredoxin [chloroplast] + [GL0501] MGDG(16:0/18:2(9Z,12Z)), eukaryotic [chloroplastMembrane] → 2 H2O, water [chloroplast] + 2 Oxidized ferredoxin [chloroplast] + [GL0501] MGDG(16:0/18:3(9Z,12Z,15Z)), eukaryotic [chloroplastMembrane]
   Genes: ATJea_5G14470

14. sn-2 acyl-lipid omega-3 desaturase, chloroplastic, EC 1.14.19.35
   O2, oxygen [chloroplast] + 2 H+, proton [chloroplast] + 2 Reduced ferredoxin [chloroplast] + [GL0501] DGDG(16:0/18:2(9Z,12Z)), eukaryotic [chloroplastMembrane] → 2 H2O, water [chloroplast] + 2 Oxidized ferredoxin [chloroplast] + [GL0501] DGDG(16:0/18:3(9Z,12Z,15Z)), eukaryotic [chloroplastMembrane]
   Genes: ATJea_3G20040

15. sn-2 acyl-lipid omega-3 desaturase, chloroplastic, EC 1.14.19.35
   O2, oxygen [chloroplast] + 2 H+, proton [chloroplast] + 2 Reduced ferredoxin [chloroplast] + [GL0501] DGDG(16:0/18:2(9Z,12Z)), eukaryotic [chloroplastMembrane] → 2 H2O, water [chloroplast] + 2 Oxidized ferredoxin [chloroplast] + [GL0501] DGDG(16:0/18:3(9Z,12Z,15Z)), eukaryotic [chloroplastMembrane]
   Genes: ATJea_5G14470

Subsystem: galactolipid synthesis, eukaryotic pathway